Quorum sensing - Lactococcus lactis subsp. lactis KLDS 4.0325
KEGG pathway lld02024
Organism: Lactococcus lactis subsp. lactis KLDS 4.0325 (Prokaryotes > Bacteria > Bacilli > Lactococcus)
The steps and any description are KEGG's general ones. This genome's genes are matched to them by orthology.
Class: Cellular Processes > Cellular community - prokaryotes

[Interactions and regulation (reference wiring, genes placed by orthology)]
* Oxygen activates P620_09425 [ciaH].
* P620_09425 [ciaH] activates P620_09430 [ciaR] by phosphorylation.
* P620_01655 [luxS] is linked to R-THMF (relation type not given).

[Genes]
* P620_01655: S-ribosylhomocysteine lyase [K07173; EC 4.4.1.21]
* P620_08035: anthranilate synthase component I [K01657; EC 4.1.3.27]
* P620_08030: aminodeoxychorismate/anthranilate synthase component II [K01658; EC 4.1.3.27]
* P620_00690: 3-deoxy-7-phosphoheptulonate synthase [K01626; EC 2.5.1.54]
* P620_07110: 3-deoxy-7-phosphoheptulonate synthase [K01626; EC 2.5.1.54]
* P620_06815: DNA-binding response regulator [K07667]
* P620_07300: glutamate decarboxylase [K01580; EC 4.1.1.15]
* gadC (P620_07305): glutamate:gamma-aminobutyrate antiporter [K20265]
* P620_09555: APC family permease [K20265]
* ribD (P620_05680): bifunctional diaminohydroxyphosphoribosylaminopyrimidine deaminase/5-amino-6-(5-phosphoribosylamino)uracil reductase RibD [K11752; EC 3.5.4.26, 1.1.1.193]
* P620_09940: hypothetical protein [K09936]
* P620_09425: sensor histidine kinase [K14982; EC 2.7.13.3]
* P620_09430: DNA-binding response regulator [K14983]
* P620_03020: peptide ABC transporter substrate-binding protein [K15580]
* P620_02165: peptide ABC transporter substrate-binding protein [K15580]
* P620_02170: ABC transporter permease [K15581]
* P620_02175: ABC transporter permease [K15582]
* P620_02180: ABC transporter ATP-binding protein [K15583]
* P620_02185: ABC transporter ATP-binding protein [K10823]
* P620_12635: sigma-70 family RNA polymerase sigma factor [K12296]
* P620_00340: bacteriocin ABC transporter ATP-binding protein/permease [K20344]
* P620_06325: Rgg/GadR/MutR family transcriptional regulator [K20373]
* P620_10385: oligopeptide ABC transporter substrate-binding protein [K02035]
* P620_10395: peptide ABC transporter permease [K02033]
* P620_14605: peptide ABC transporter permease [K02033]
* P620_10390: peptide ABC transporter permease [K02034]
* P620_14610: peptide ABC transporter permease [K02034]
* P620_14595: ABC transporter ATP-binding protein [K02031]
* P620_10400: ABC transporter ATP-binding protein [K02032]
* P620_14600: oligopeptide transport ATP-binding protein OppF [K02032]
* lacD (P620_14795): tagatose-bisphosphate aldolase [K01635; EC 4.1.2.40]
* P620_00975: protein translocase component YidC [K03217]
* P620_03265: protein translocase component YidC [K03217]
* P620_12170: preprotein translocase subunit SecE [K03073]
* P620_12035: protein translocase subunit SecY [K03076]
* yajC (P620_12550): preprotein translocase subunit YajC [K03210]
* P620_00685: protein translocase subunit SecA [K03070; EC 7.4.2.8]
* P620_04440: signal recognition particle-docking protein FtsY [K03110]
* P620_09105: signal recognition particle protein [K03106; EC 3.6.5.4]
